A KEGG organism pathway
Organism: Cyanobium sp. NIES-981 (Prokaryotes > Bacteria > Cyanobacteriota > Cyanobium)
Projected from a reference pathway through KEGG orthologs, so not all of it need apply to this organism.

## Reaction sequence 1
1) CO2 + D-Ribulose 1,5-bisphosphate <=> 3-Phospho-D-glycerate. D-Ribulose 1,5-bisphosphate + CO2 + H2O <=> 2 3-Phospho-D-glycerate (R00024, EC 4.1.1.39). Catalysed by ribulose-bisphosphate carboxylase large chain: cbbL (CBM981_0866); ribulose-bisphosphate carboxylase small chain: cbbS (CBM981_0867).
2) 3-Phospho-D-glycerate <=> 3-Phospho-D-glyceroyl phosphate. ATP + 3-Phospho-D-glycerate <=> ADP + 3-Phospho-D-glyceroyl phosphate (R01512, EC 2.7.2.3). Catalysed by phosphoglycerate kinase: pgk (CBM981_2205).
3) 3-Phospho-D-glyceroyl phosphate <=> D-Glyceraldehyde 3-phosphate. D-Glyceraldehyde 3-phosphate + Orthophosphate + NAD+ <=> 3-Phospho-D-glyceroyl phosphate + NADH + H+ (R01061, EC 1.2.1.12, 1.2.1.59). Catalysed by glyceraldehyde 3-phosphate dehydrogenase (phosphorylating): gapA (CBM981_0673); glyceraldehyde-3-phosphate dehydrogenase (NAD(P)+) (phosphorylating): gap (CBM981_2391). Alternatively: D-Glyceraldehyde 3-phosphate + Orthophosphate + NADP+ <=> 3-Phospho-D-glyceroyl phosphate + NADPH + H+ (R01063, EC 1.2.1.59). Catalysed by glyceraldehyde-3-phosphate dehydrogenase (NAD(P)+) (phosphorylating): gap.
4) D-Glyceraldehyde 3-phosphate <=> Glycerone phosphate (R01015, EC 5.3.1.1). Catalysed by triosephosphate isomerase (TIM): tpiA (CBM981_1094).
5) D-Glyceraldehyde 3-phosphate + Glycerone phosphate <=> D-Fructose 1,6-bisphosphate. D-Fructose 1,6-bisphosphate <=> Glycerone phosphate + D-Glyceraldehyde 3-phosphate (R01068, EC 4.1.2.13). Catalysed by fructose-bisphosphate aldolase, class I: CBM981_0413; fructose-bisphosphate aldolase, class II: fbaA (CBM981_0251).
6) D-Fructose 1,6-bisphosphate <=> D-Fructose 6-phosphate. D-Fructose 1,6-bisphosphate + H2O <=> D-Fructose 6-phosphate + Orthophosphate (R00762, EC 3.1.3.11). Catalysed by fructose-1,6-bisphosphatase II / sedoheptulose-1,7-bisphosphatase: CBM981_0612.
7) D-Fructose 6-phosphate + D-Glyceraldehyde 3-phosphate <=> D-Erythrose 4-phosphate + D-Xylulose 5-phosphate (R01067, EC 2.2.1.1). Catalysed by transketolase: tktA (CBM981_2273).
8) D-Erythrose 4-phosphate + Glycerone phosphate <=> Sedoheptulose 1,7-bisphosphate. Sedoheptulose 1,7-bisphosphate <=> Glycerone phosphate + D-Erythrose 4-phosphate (R01829, EC 4.1.2.13). Catalysed by fructose-bisphosphate aldolase, class I: CBM981_0413; fructose-bisphosphate aldolase, class II: fbaA.
9) From the product of step 7: D-Erythrose 4-phosphate + D-Fructose 6-phosphate <=> Sedoheptulose 7-phosphate + D-Glyceraldehyde 3-phosphate. Sedoheptulose 7-phosphate + D-Glyceraldehyde 3-phosphate <=> D-Erythrose 4-phosphate + D-Fructose 6-phosphate (R08575, EC 2.2.1.2). Catalysed by transaldolase: talB (CBM981_0824).
10) From the product of step 8: Sedoheptulose 1,7-bisphosphate <=> Sedoheptulose 7-phosphate. Sedoheptulose 1,7-bisphosphate + H2O <=> Sedoheptulose 7-phosphate + Orthophosphate (R01845, EC 3.1.3.11, 3.1.3.37). Catalysed by fructose-1,6-bisphosphatase II / sedoheptulose-1,7-bisphosphatase: CBM981_0612.
11) Sedoheptulose 7-phosphate + D-Glyceraldehyde 3-phosphate <=> D-Ribose 5-phosphate + D-Xylulose 5-phosphate (R01641, EC 2.2.1.1). Catalysed by transketolase: tktA.
12) D-Ribose 5-phosphate <=> D-Ribulose 5-phosphate (R01056, EC 5.3.1.6). Catalysed by ribose 5-phosphate isomerase A: rpiA (CBM981_2930).
13) From the product of step 11: D-Xylulose 5-phosphate <=> D-Ribulose 5-phosphate. D-Ribulose 5-phosphate <=> D-Xylulose 5-phosphate (R01529, EC 5.1.3.1). Catalysed by ribulose-phosphate 3-epimerase: rpe (CBM981_0613).
14) D-Ribulose 5-phosphate <=> D-Ribulose 1,5-bisphosphate. ATP + D-Ribulose 5-phosphate <=> ADP + D-Ribulose 1,5-bisphosphate (R01523, EC 2.7.1.19). Catalysed by phosphoribulokinase: prkB (CBM981_0259).

## Reaction sequence 2
1) beta-D-Glucose 6-phosphate <=> D-Glucono-1,5-lactone 6-phosphate. beta-D-Glucose 6-phosphate + NADP+ <=> D-Glucono-1,5-lactone 6-phosphate + NADPH + H+ (R02736, EC 1.1.1.363, 1.1.1.49). Catalysed by glucose-6-phosphate 1-dehydrogenase: zwf (CBM981_1214). Alternatively: beta-D-Glucose 6-phosphate + NAD+ <=> D-Glucono-1,5-lactone 6-phosphate + NADH + H+ (R10907, EC 1.1.1.363). Catalysed by glucose-6-phosphate 1-dehydrogenase: zwf.
2) D-Glucono-1,5-lactone 6-phosphate <=> 6-Phospho-D-gluconate. D-Glucono-1,5-lactone 6-phosphate + H2O <=> 6-Phospho-D-gluconate (R02035, EC 3.1.1.31). Catalysed by 6-phosphogluconolactonase: pgl (CBM981_0608).
3) 6-Phospho-D-gluconate <=> D-Ribulose 5-phosphate. 6-Phospho-D-gluconate + NADP+ <=> D-Ribulose 5-phosphate + CO2 + NADPH + H+ (R01528, EC 1.1.1.44). Catalysed by 6-phosphogluconate dehydrogenase: gnd (CBM981_0609). Alternatively: 6-Phospho-D-gluconate + NAD+ <=> D-Ribulose 5-phosphate + CO2 + NADH + H+ (R10221, EC 1.1.1.343). Catalysed by 6-phosphogluconate dehydrogenase: gnd.
4) D-Ribulose 5-phosphate <=> D-Xylulose 5-phosphate. Reaction R01529 (rpe), as in step 13 of reaction sequence 1.
5) From the product of step 3: D-Ribulose 5-phosphate <=> D-Ribose 5-phosphate. Reaction R01056 (rpiA), as in step 12 of reaction sequence 1.
6) D-Ribose 5-phosphate + D-Xylulose 5-phosphate <=> Sedoheptulose 7-phosphate + D-Glyceraldehyde 3-phosphate. Reaction R01641 (tktA), as in step 11 of reaction sequence 1.
7) Sedoheptulose 7-phosphate + D-Glyceraldehyde 3-phosphate <=> D-Erythrose 4-phosphate + D-Fructose 6-phosphate. Reaction R08575 (talB), as in step 9 of reaction sequence 1.
8) D-Erythrose 4-phosphate + D-Xylulose 5-phosphate <=> D-Fructose 6-phosphate + D-Glyceraldehyde 3-phosphate. Reaction R01067 (tktA), as in step 7 of reaction sequence 1.
9) D-Fructose 6-phosphate <=> alpha-D-Glucose 6-phosphate. alpha-D-Glucose 6-phosphate <=> D-Fructose 6-phosphate (R13199, EC 5.3.1.9). Catalysed by glucose-6-phosphate isomerase: pgi (CBM981_0501).
10) alpha-D-Glucose 6-phosphate <=> beta-D-Glucose 6-phosphate (R02739, EC 5.3.1.9). Catalysed by glucose-6-phosphate isomerase: pgi.

## Reaction sequence 3
1) Sulfate <=> Adenylyl sulfate. ATP + Sulfate <=> Diphosphate + Adenylyl sulfate (R00529, EC 2.7.7.4). Catalysed by sulfate adenylyltransferase: sat (CBM981_1925).
2) Adenylyl sulfate <=> 3'-Phosphoadenylyl sulfate. ATP + Adenylyl sulfate <=> ADP + 3'-Phosphoadenylyl sulfate (R00509, EC 2.7.1.25). Catalysed by adenylylsulfate kinase: cysC (CBM981_3193).
3) 3'-Phosphoadenylyl sulfate <=> Sulfite. Thioredoxin + 3'-Phosphoadenylyl sulfate <=> Thioredoxin disulfide + Sulfite + Adenosine 3',5'-bisphosphate (R02021, EC 1.8.4.8). Catalysed by phosphoadenosine phosphosulfate reductase: cysH (CBM981_3060).
4) Sulfite <=> Hydrogen sulfide. Hydrogen sulfide + 6 Oxidized ferredoxin + 3 H2O <=> Sulfite + 6 Reduced ferredoxin + 6 H+ (R00859, EC 1.8.7.1). Catalysed by sulfite reductase (ferredoxin): sir (CBM981_0623).

## Reaction sequence 4
1) Nitrate <=> Nitrite. Nitrite + H2O + 2 Oxidized ferredoxin <=> Nitrate + 2 Reduced ferredoxin (R00791, EC 1.7.7.2). Catalysed by ferredoxin-nitrate reductase: narB (CBM981_2467).
2) Nitrite <=> Ammonia. Ammonia + 2 H2O + 6 Oxidized ferredoxin <=> Nitrite + 6 Reduced ferredoxin + 6 H+ (R00790, EC 1.7.7.1). Catalysed by ferredoxin-nitrite reductase: nirA (CBM981_2472).

## Reaction sequence 5 (genes listed for only part of it)
1) Acetyl-CoA <=> Pyruvate. 2 Reduced ferredoxin + Acetyl-CoA + CO2 + 2 H+ <=> 2 Oxidized ferredoxin + Pyruvate + CoA (R01196, EC 1.2.7.1). Catalysed by pyruvate-ferredoxin/flavodoxin oxidoreductase: ydbK (CBM981_1674). Alternatively: Pyruvate + CoA + Oxidized flavodoxin <=> Acetyl-CoA + CO2 + Reduced flavodoxin (R10866, EC 1.2.8.1). Catalysed by pyruvate-ferredoxin/flavodoxin oxidoreductase: ydbK.
2) Pyruvate <=> Phosphoenolpyruvate. ATP + Pyruvate + H2O <=> AMP + Phosphoenolpyruvate + Orthophosphate (R00199, EC 2.7.9.2). Catalysed by pyruvate, water dikinase: pps (CBM981_0838).
3) Phosphoenolpyruvate <=> Oxaloacetate. Orthophosphate + Oxaloacetate <=> H2O + Phosphoenolpyruvate + CO2 (R00345, EC 4.1.1.31). Catalysed by phosphoenolpyruvate carboxylase: ppc (CBM981_1832).
4) Oxaloacetate <=> (S)-Malate. Reaction R00342. No gene is listed for this step.
5) (S)-Malate <=> Fumarate. (S)-Malate <=> Fumarate + H2O (R01082, EC 4.2.1.2). Catalysed by fumarate hydratase, class II: fumC (CBM981_0320).
6) Fumarate <=> Succinate. Quinone + Succinate <=> Hydroquinone + Fumarate (R02164, EC 1.3.5.1). Catalysed by succinate dehydrogenase flavoprotein subunit: sdhA (CBM981_0677); succinate dehydrogenase iron-sulfur subunit: CBM981_0676; succinate dehydrogenase cytochrome b subunit: CBM981_0678.
7) Succinate <=> Succinyl-CoA. Reaction R00405. No gene is listed for this step.
8) Succinyl-CoA <=> 2-Oxoglutarate. Reaction R01197. No gene is listed for this step.
9) 2-Oxoglutarate <=> Isocitrate. Isocitrate + NADP+ <=> 2-Oxoglutarate + CO2 + NADPH + H+ (R00267, EC 1.1.1.42). Catalysed by isocitrate dehydrogenase: icd (CBM981_2234).
10) Isocitrate <=> cis-Aconitate. Isocitrate <=> cis-Aconitate + H2O (R01900, EC 4.2.1.3). Catalysed by aconitate hydratase 2 / 2-methylisocitrate dehydratase: acnB (CBM981_2451).
11) cis-Aconitate <=> Citrate. Citrate <=> cis-Aconitate + H2O (R01325, EC 4.2.1.3). Catalysed by aconitate hydratase 2 / 2-methylisocitrate dehydratase: acnB.
12) Citrate <=> (3S)-Citryl-CoA. Reaction R01322. No gene is listed for this step.
13) (3S)-Citryl-CoA <=> Oxaloacetate + Acetyl-CoA. Reaction R00354. No gene is listed for this step.

## Reaction sequence 6 (genes listed for only part of it)
1) Glycine <=> L-Serine. 5,10-Methylenetetrahydrofolate + Glycine + H2O <=> Tetrahydrofolate + L-Serine (R00945, EC 2.1.2.1). Catalysed by glycine hydroxymethyltransferase: glyA (CBM981_1986).
2) L-Serine <=> Hydroxypyruvate. L-Serine + Glyoxylate <=> Hydroxypyruvate + Glycine (R00588, EC 2.6.1.45). Catalysed by alanine-glyoxylate transaminase / serine-glyoxylate transaminase / serine-pyruvate transaminase: CBM981_0647.
3) Hydroxypyruvate <=> D-Glycerate. D-Glycerate + NAD+ <=> Hydroxypyruvate + NADH + H+ (R01388, EC 1.1.1.29). Catalysed by glycerate dehydrogenase: hprA (CBM981_0075).
4) D-Glycerate <=> 2-Phospho-D-glycerate. Reaction R08572. No gene is listed for this step.
5) 2-Phospho-D-glycerate <=> Phosphoenolpyruvate. 2-Phospho-D-glycerate <=> Phosphoenolpyruvate + H2O (R00658, EC 4.2.1.11). Catalysed by enolase 1/2/3: eno (CBM981_2075).
6) Phosphoenolpyruvate <=> Oxaloacetate. Reaction R00345 (ppc), as in step 3 of reaction sequence 5.
7) Oxaloacetate <=> (S)-Malate. Reaction R00342. No gene is listed for this step.
8) (S)-Malate <=> L-Malyl-CoA. Reaction R01256. No gene is listed for this step.
9) L-Malyl-CoA <=> Glyoxylate. Reaction R00473. No gene is listed for this step.
10) Glyoxylate <=> Glycine. Reaction R00588 (CBM981_0647), as in step 2 of reaction sequence 6.

## Further reactions
Acetyl-CoA <=> Malonyl-CoA. ATP + Acetyl-CoA + HCO3- <=> ADP + Orthophosphate + Malonyl-CoA (R00742, EC 6.4.1.2). Catalysed by acetyl-CoA carboxylase, biotin carboxylase subunit: accC (CBM981_2980); acetyl-CoA carboxylase carboxyl transferase subunit alpha: accA (CBM981_0851); acetyl-CoA carboxylase carboxyl transferase subunit beta: accD (CBM981_0255); acetyl-CoA carboxylase biotin carboxyl carrier protein: accB (CBM981_2387).
Oxaloacetate + Acetyl-CoA <=> Citrate. Citrate + CoA <=> Acetyl-CoA + H2O + Oxaloacetate (R00351, EC 2.3.3.5). Catalysed by 2-methylcitrate synthase: gltA (CBM981_3173).
Isocitrate <=> Oxalosuccinate. Isocitrate + NADP+ <=> Oxalosuccinate + NADPH + H+ (R01899, EC 1.1.1.42). Catalysed by isocitrate dehydrogenase: icd.
Oxalosuccinate <=> 2-Oxoglutarate. Oxalosuccinate <=> 2-Oxoglutarate + CO2 (R00268, EC 1.1.1.42). Catalysed by isocitrate dehydrogenase: icd.
Acetate <=> Acetyl phosphate. ATP + Acetate <=> ADP + Acetyl phosphate (R00315, EC 2.7.2.1). Catalysed by acetate kinase: ackA (CBM981_1057).
Acetate <=> Acetyl-CoA. ATP + Acetate + CoA <=> AMP + Diphosphate + Acetyl-CoA (R00235, EC 6.2.1.1). Catalysed by acetyl-CoA synthetase: acs (CBM981_0712).
10-Formyltetrahydrofolate <=> 5,10-Methenyltetrahydrofolate. 5,10-Methenyltetrahydrofolate + H2O <=> 10-Formyltetrahydrofolate + H+ (R01655, EC 3.5.4.9). Catalysed by methylenetetrahydrofolate dehydrogenase (NADP+) / methenyltetrahydrofolate cyclohydrolase: folD (CBM981_1224).
5,10-Methenyltetrahydrofolate <=> 5,10-Methylenetetrahydrofolate. 5,10-Methylenetetrahydrofolate + NADP+ <=> 5,10-Methenyltetrahydrofolate + NADPH (R01220, EC 1.5.1.5). Catalysed by methylenetetrahydrofolate dehydrogenase (NADP+) / methenyltetrahydrofolate cyclohydrolase: folD.
5,10-Methylenetetrahydrofolate <=> 5-Methyltetrahydrofolate. 5-Methyltetrahydrofolate + NAD+ <=> 5,10-Methylenetetrahydrofolate + NADH + H+ (R07168, EC 1.5.1.54). Catalysed by methylenetetrahydrofolate reductase (NADH): CBM981_3164.
5-Amino-6-(1-D-ribitylamino)uracil <=> 5-Amino-5-(4-hydroxybenzyl)-6-(D-ribitylimino)-5,6-dihydrouracil. 5-Amino-6-(1-D-ribitylamino)uracil + L-Tyrosine + S-Adenosyl-L-methionine <=> 5-Amino-5-(4-hydroxybenzyl)-6-(D-ribitylimino)-5,6-dihydrouracil + Iminoglycine + L-Methionine + 5'-Deoxyadenosine (R12161, EC 2.5.1.147). Catalysed by 5-amino-6-(D-ribitylamino)uracil---L-tyrosine 4-hydroxyphenyl transferase: cofH (CBM981_0450).
5-Amino-5-(4-hydroxybenzyl)-6-(D-ribitylimino)-5,6-dihydrouracil <=> 7,8-Didemethyl-8-hydroxy-5-deazariboflavin. 5-Amino-5-(4-hydroxybenzyl)-6-(D-ribitylimino)-5,6-dihydrouracil + S-Adenosyl-L-methionine <=> 7,8-Didemethyl-8-hydroxy-5-deazariboflavin + Ammonia + L-Methionine + 5'-Deoxyadenosine (R12162, EC 4.3.1.32). Catalysed by 7,8-didemethyl-8-hydroxy-5-deazariboflavin synthase: cofG (CBM981_1919).
(2R)-O-Phospho-3-sulfolactate <=> (2R)-3-Sulfolactate. (2R)-O-Phospho-3-sulfolactate + H2O <=> (2R)-3-Sulfolactate + Orthophosphate (R05789, EC 3.1.3.71). Catalysed by 2-phosphosulfolactate phosphatase: comB (CBM981_0719).
L-Aspartate <=> 4-Phospho-L-aspartate. ATP + L-Aspartate <=> ADP + 4-Phospho-L-aspartate (R00480, EC 2.7.2.4). Catalysed by aspartate kinase: CBM981_2345.
4-Phospho-L-aspartate <=> L-Aspartate 4-semialdehyde. L-Aspartate 4-semialdehyde + Orthophosphate + NADP+ <=> 4-Phospho-L-aspartate + NADPH + H+ (R02291, EC 1.2.1.11). Catalysed by aspartate-semialdehyde dehydrogenase: asd (CBM981_2354).
2-Dehydro-3-deoxy-6-phospho-D-gluconate <=> Pyruvate + D-Glyceraldehyde 3-phosphate. 2-Dehydro-3-deoxy-6-phospho-D-gluconate <=> D-Glyceraldehyde 3-phosphate + Pyruvate (R05605, EC 4.1.2.14). Catalysed by 2-dehydro-3-deoxyphosphogluconate aldolase / (4S)-4-hydroxy-2-oxoglutarate aldolase: CBM981_1923.
(Z)-But-2-ene-1,2,3-tricarboxylate <=> (2S,3R)-3-Hydroxybutane-1,2,3-tricarboxylate. (2S,3R)-3-Hydroxybutane-1,2,3-tricarboxylate <=> (Z)-But-2-ene-1,2,3-tricarboxylate + H2O (R04425, EC 4.2.1.99). Catalysed by aconitate hydratase 2 / 2-methylisocitrate dehydratase: acnB.
(S)-Malate <=> Oxaloacetate. (S)-Malate + Quinone <=> Oxaloacetate + Hydroquinone (R00361, EC 1.1.5.4). Catalysed by malate dehydrogenase (quinone): mqo (CBM981_1279).
Acetaldehyde <=> Acetate. Acetaldehyde + NAD+ + H2O <=> Acetate + NADH + H+ (R00710, EC 1.2.1.3). Catalysed by aldehyde dehydrogenase (NAD+): alkH (CBM981_1740).
Glycolate <=> Glyoxylate. Glycolate + Oxygen <=> Glyoxylate + Hydrogen peroxide (R00475, EC 1.1.3.15). Catalysed by glycolate dehydrogenase FAD-linked subunit: glcD (CBM981_0065); glycolate dehydrogenase FAD-binding subunit: CBM981_2256; glycolate dehydrogenase iron-sulfur subunit: CBM981_2235.
Glycolate <=> Glyoxylate. Glycolate + Acceptor <=> Glyoxylate + Reduced acceptor (R00476, EC 1.1.99.14). Catalysed by glycolate dehydrogenase FAD-linked subunit: glcD; glycolate dehydrogenase FAD-binding subunit: CBM981_2256; glycolate dehydrogenase iron-sulfur subunit: CBM981_2235.
Glycolate <=> Glyoxylate. Glycolate + NAD+ <=> Glyoxylate + NADH + H+ (R00717, EC 1.1.1.29). Catalysed by glycerate dehydrogenase: hprA.
Pyruvate <=> Phosphoenolpyruvate. ATP + Pyruvate <=> ADP + Phosphoenolpyruvate (R00200, EC 2.7.1.40). Catalysed by pyruvate kinase: pyk (CBM981_0457).
Pyruvate <=> Acetyl-CoA. Pyruvate + CoA + NAD+ <=> Acetyl-CoA + CO2 + NADH + H+ (R00209, EC 1.2.1.104). Catalysed by pyruvate dehydrogenase E1 component subunit alpha: pdhA (CBM981_2687); pyruvate dehydrogenase E1 component subunit beta: CBM981_0663; dihydrolipoyl dehydrogenase: lpdA (CBM981_1341); pyruvate dehydrogenase E2 component (dihydrolipoyllysine-residue acetyltransferase): CBM981_2756.
L-Glutamate <=> L-Glutamine. 2 L-Glutamate + 2 Oxidized ferredoxin <=> L-Glutamine + 2-Oxoglutarate + 2 Reduced ferredoxin + 2 H+ (R00021, EC 1.4.7.1). Catalysed by glutamate synthase (ferredoxin): gltS (CBM981_1898).
2-Oxoglutarate <=> Succinyl-CoA. 2-Oxoglutarate + CoA + NAD+ <=> Succinyl-CoA + CO2 + NADH + H+ (R08549, EC 1.2.1.105). Catalysed by dihydrolipoyl dehydrogenase: lpdA.
L-Glutamate <=> 4-Aminobutanoate. L-Glutamate <=> 4-Aminobutanoate + CO2 (R00261, EC 4.1.1.15). Catalysed by glutamate decarboxylase: gadA (CBM981_1173).
L-Glutamate <=> L-Glutamyl-tRNA(Glu). tRNA(Glu) + L-Glutamate + ATP <=> L-Glutamyl-tRNA(Glu) + Diphosphate + AMP (R05578, EC 6.1.1.17). Catalysed by glutamyl-tRNA synthetase: gltX (CBM981_0019), gluQ (CBM981_1709).
L-Glutamyl-tRNA(Glu) <=> (S)-4-Amino-5-oxopentanoate. L-Glutamyl-tRNA(Glu) + NADPH + H+ <=> (S)-4-Amino-5-oxopentanoate + tRNA(Glu) + NADP+ (R04109, EC 1.2.1.70). Catalysed by glutamyl-tRNA reductase: hemA (CBM981_0611).
(S)-4-Amino-5-oxopentanoate <=> 5-Aminolevulinate. 5-Aminolevulinate <=> (S)-4-Amino-5-oxopentanoate (R02272, EC 5.4.3.8). Catalysed by glutamate-1-semialdehyde 2,1-aminomutase: hemL (CBM981_0064).
5-Aminolevulinate <=> Porphobilinogen. 2 5-Aminolevulinate <=> Porphobilinogen + 2 H2O (R00036, EC 4.2.1.24). Catalysed by porphobilinogen synthase: hemB (CBM981_2955).
Porphobilinogen <=> Hydroxymethylbilane. 4 Porphobilinogen + H2O <=> Hydroxymethylbilane + 4 Ammonia (R00084, EC 2.5.1.61). Catalysed by hydroxymethylbilane synthase: hemC (CBM981_0794).
Hydroxymethylbilane <=> Uroporphyrinogen III. Hydroxymethylbilane <=> Uroporphyrinogen III + H2O (R03165, EC 4.2.1.75). Catalysed by uroporphyrinogen-III synthase: hemD (CBM981_3117).
Uroporphyrinogen III <=> Precorrin 2. 2 S-Adenosyl-L-methionine + Uroporphyrinogen III <=> 2 S-Adenosyl-L-homocysteine + Precorrin 2 (R03194, EC 2.1.1.107). Catalysed by uroporphyrin-III C-methyltransferase: cobA (CBM981_2475).
3-Phospho-D-glycerate <=> 3-Phosphonooxypyruvate. 3-Phospho-D-glycerate + NAD+ <=> 3-Phosphonooxypyruvate + NADH + H+ (R01513, EC 1.1.1.95). Catalysed by D-3-phosphoglycerate dehydrogenase / 2-oxoglutarate reductase: serA (CBM981_2801).
D-Fructose 6-phosphate <=> D-Erythrose 4-phosphate. D-Fructose 6-phosphate + Orthophosphate <=> Acetyl phosphate + D-Erythrose 4-phosphate + H2O (R00761, EC 4.1.2.22). Catalysed by xylulose-5-phosphate/fructose-6-phosphate phosphoketolase: CBM981_2261.
D-Ribose 5-phosphate <=> 5-Phospho-alpha-D-ribose 1-diphosphate. ATP + D-Ribose 5-phosphate <=> AMP + 5-Phospho-alpha-D-ribose 1-diphosphate (R01049, EC 2.7.6.1). Catalysed by ribose-phosphate pyrophosphokinase: prsA (CBM981_1205).
L-Serine <=> O-Acetyl-L-serine. L-Serine + Acetyl-CoA <=> O-Acetyl-L-serine + CoA (R00586, EC 2.3.1.30). Catalysed by serine O-acetyltransferase: cysE (CBM981_2315).
Hydrogen sulfide + O-Acetyl-L-serine <=> Acetate + L-Cysteine. O-Acetyl-L-serine + Hydrogen sulfide <=> L-Cysteine + Acetate (R00897, EC 2.5.1.47). Catalysed by cysteine synthase: cysK (CBM981_0192), CBM981_2286.
L-Serine <=> 5,10-Methylenetetrahydromethanopterin. L-Serine + 5,6,7,8-Tetrahydromethanopterin <=> 5,10-Methylenetetrahydromethanopterin + Glycine + H2O (R09099, EC 2.1.2.1). Catalysed by glycine hydroxymethyltransferase: glyA.
2-Phospho-D-glycerate <=> 3-Phospho-D-glycerate (R01518, EC 5.4.2.12). Catalysed by 2,3-bisphosphoglycerate-independent phosphoglycerate mutase: gpmI (CBM981_2815).
alpha-D-Glucose 6-phosphate <=> beta-D-Fructose 6-phosphate (R02740, EC 5.3.1.9). Catalysed by glucose-6-phosphate isomerase: pgi.
4-Hydroxybenzoate <=> Phenol. 4-Hydroxybenzoate <=> Phenol + CO2 (R01238, EC 4.1.1.61). Catalysed by flavin prenyltransferase: CBM981_0234.
S-(Hydroxymethyl)glutathione <=> S-Formylglutathione. S-(Hydroxymethyl)glutathione + NAD+ <=> S-Formylglutathione + NADH + H+ (R06983, EC 1.1.1.284). Catalysed by S-(hydroxymethyl)glutathione dehydrogenase / alcohol dehydrogenase: frmA (CBM981_2131).
S-Formylglutathione <=> Formate. S-Formylglutathione + H2O <=> Formate + Glutathione (R00527, EC 3.1.2.12). Catalysed by S-formylglutathione hydrolase: frmC (CBM981_2132).
Methylamine <=> N-Methyl-L-glutamate. Methylamine + L-Glutamate <=> Ammonia + N-Methyl-L-glutamate (R01586, EC 2.1.1.21). Catalysed by methylamine---glutamate N-methyltransferase subunit C: CBM981_2171.
L-Aspartate 4-semialdehyde <=> (2S,4S)-4-Hydroxy-2,3,4,5-tetrahydrodipicolinate. L-Aspartate 4-semialdehyde + Pyruvate <=> (2S,4S)-4-Hydroxy-2,3,4,5-tetrahydrodipicolinate + H2O (R10147, EC 4.3.3.7). Catalysed by 4-hydroxy-tetrahydrodipicolinate synthase: dapA (CBM981_2353).
L-2,4-Diaminobutanoate <=> 1,3-Diaminopropane. L-2,4-Diaminobutanoate <=> 1,3-Diaminopropane + CO2 (R07650, EC 4.1.1.86). Catalysed by L-2,4-diaminobutyrate decarboxylase: CBM981_0645.
Urea <=> HCO3- + Ammonia. Urea + 2 H2O <=> HCO3- + 2 Ammonia (R13420, EC 3.5.1.5). Catalysed by urease subunit alpha: ureC (CBM981_2482); urease subunit beta: ureB (CBM981_2483); urease subunit gamma: ureA (CBM981_2484).
Ammonia <=> L-Glutamine. ATP + L-Glutamate + Ammonia <=> ADP + Orthophosphate + L-Glutamine (R00253, EC 6.3.1.2). Catalysed by glutamine synthetase: glnT (CBM981_0307), glnT (CBM981_0316), glnA (CBM981_0508), glnA (CBM981_0650), glnA (CBM981_1129).
Acrylic acid <=> Acrylamide. Acrylic acid + Ammonia <=> Acrylamide + H2O (R05551, EC 3.5.1.4). Catalysed by amidase: CBM981_1642.
Sulfate <=> Adenylyl sulfate. ADP + Sulfate <=> Orthophosphate + Adenylyl sulfate (R00530, EC 2.7.7.5). Catalysed by sulfate adenylyltransferase (ADP) / ATP adenylyltransferase: CBM981_0573.
3'-Phosphoadenylyl sulfate <=> Adenylyl sulfate. 3'-Phosphoadenylyl sulfate + H2O <=> Adenylyl sulfate + Orthophosphate (R00508, EC 3.1.3.7). Catalysed by 3'(2'), 5'-bisphosphate nucleotidase: cysQ (CBM981_1512).
Hydrogen sulfide <=> Polysulfide. n Hydrogen sulfide + n Quinone <=> Polysulfide + n Hydroquinone (R10152, EC 1.8.5.4). Catalysed by sulfide:quinone oxidoreductase: CBM981_1033, CBM981_1056.
D-Glucose 1-phosphate <=> UDP-glucose. UTP + D-Glucose 1-phosphate <=> Diphosphate + UDP-glucose (R00289, EC 2.7.7.9). Catalysed by UTP---glucose-1-phosphate uridylyltransferase: CBM981_3163.
UDP-glucose <=> UDP-glucuronate. UDP-glucose + H2O + 2 NAD+ <=> UDP-glucuronate + 2 NADH + 2 H+ (R00286, EC 1.1.1.22). Catalysed by UDPglucose 6-dehydrogenase: ugd (CBM981_2055).
Ethanol <=> Acetaldehyde. Ethanol + NAD+ <=> Acetaldehyde + NADH + H+ (R00754, EC 1.1.1.1). Catalysed by S-(hydroxymethyl)glutathione dehydrogenase / alcohol dehydrogenase: frmA.
D-Fructose 1-phosphate <=> Glycerone phosphate. D-Fructose 1-phosphate <=> Glycerone phosphate + D-Glyceraldehyde (R02568, EC 4.1.2.13). Catalysed by fructose-bisphosphate aldolase, class I: CBM981_0413; fructose-bisphosphate aldolase, class II: fbaA.
D-Glucono-1,5-lactone <=> D-Gluconic acid. D-Glucono-1,5-lactone + H2O <=> D-Gluconic acid (R01519, EC 3.1.1.17). Catalysed by gluconolactonase: CBM981_1651.
beta-D-Glucose <=> beta-D-Glucose 6-phosphate. ATP + beta-D-Glucose <=> ADP + beta-D-Glucose 6-phosphate (R01600, EC 2.7.1.2). Catalysed by glucokinase: glk (CBM981_0747); glucokinase: CBM981_0758.
alpha-D-Glucose <=> alpha-D-Glucose 6-phosphate. ATP + alpha-D-Glucose <=> ADP + alpha-D-Glucose 6-phosphate (R01786, EC 2.7.1.2). Catalysed by glucokinase: glk; glucokinase: CBM981_0758.
D-Glucose 1-phosphate <=> alpha-D-Glucose 6-phosphate (R00959, EC 5.4.2.2). Catalysed by phosphoglucomutase: pgm (CBM981_3049).
Benzoyl phosphate <=> Benzoate. Benzoyl phosphate + H2O <=> Benzoate + Orthophosphate (R01421, EC 3.6.1.7). Catalysed by acylphosphatase: CBM981_1217.
Pyridoxine <=> Pyridoxal. Pyridoxine + NADP+ <=> Pyridoxal + NADPH + H+ (R01708, EC 1.1.1.65). Catalysed by pyridoxine 4-dehydrogenase: CBM981_1818.
Pyridoxamine <=> Pyridoxal. Pyridoxamine + H2O + Oxygen <=> Pyridoxal + Ammonia + Hydrogen peroxide (R01710, EC 1.4.3.5). Catalysed by pyridoxamine 5'-phosphate oxidase: CBM981_1718, pdxH (CBM981_2747).
Pyridoxine <=> Pyridoxal. Pyridoxine + Oxygen <=> Pyridoxal + Hydrogen peroxide (R01711, EC 1.4.3.5). Catalysed by pyridoxamine 5'-phosphate oxidase: CBM981_1718, pdxH.
L-Homoserine <=> O-Phospho-L-homoserine. ATP + L-Homoserine <=> ADP + O-Phospho-L-homoserine (R01771, EC 2.7.1.39). Catalysed by homoserine kinase: thrB (CBM981_0748).
O-Phospho-L-homoserine <=> L-Threonine. O-Phospho-L-homoserine + H2O <=> L-Threonine + Orthophosphate (R01466, EC 4.2.3.1). Catalysed by threonine synthase: thrC (CBM981_0249), thrC (CBM981_2418).
L-Homoserine <=> L-Aspartate 4-semialdehyde. L-Homoserine + NAD+ <=> L-Aspartate 4-semialdehyde + NADH + H+ (R01773, EC 1.1.1.3). Catalysed by homoserine dehydrogenase: hom (CBM981_1256).
L-Homoserine <=> L-Aspartate 4-semialdehyde. L-Homoserine + NADP+ <=> L-Aspartate 4-semialdehyde + NADPH + H+ (R01775, EC 1.1.1.3). Catalysed by homoserine dehydrogenase: hom.
L-Homoserine <=> O-Succinyl-L-homoserine. Succinyl-CoA + L-Homoserine <=> CoA + O-Succinyl-L-homoserine (R01777, EC 2.3.1.46). Catalysed by homoserine O-acetyltransferase/O-succinyltransferase: CBM981_0308.
epsilon-Caprolactone <=> 6-Hydroxyhexanoic acid. epsilon-Caprolactone + H2O <=> 6-Hydroxyhexanoic acid (R03751, EC 3.1.1.17). Catalysed by gluconolactonase: CBM981_1651.
LL-2,6-Diaminoheptanedioate <=> meso-2,6-Diaminoheptanedioate (R02735, EC 5.1.1.7). Catalysed by diaminopimelate epimerase: dapF (CBM981_0529).
meso-2,6-Diaminoheptanedioate <=> L-Lysine. meso-2,6-Diaminoheptanedioate <=> L-Lysine + CO2 (R00451, EC 4.1.1.20). Catalysed by diaminopimelate decarboxylase: lysA (CBM981_1184).
L-Fuculose 1-phosphate <=> (S)-Lactaldehyde + Glycerone phosphate. L-Fuculose 1-phosphate <=> Glycerone phosphate + (S)-Lactaldehyde (R02262, EC 4.1.2.17). Catalysed by L-fuculose-phosphate aldolase: fucA (CBM981_2999).
2,3,4,5-Tetrahydrodipicolinate <=> (2S,4S)-4-Hydroxy-2,3,4,5-tetrahydrodipicolinate. 2,3,4,5-Tetrahydrodipicolinate + NAD+ + H2O <=> (2S,4S)-4-Hydroxy-2,3,4,5-tetrahydrodipicolinate + NADH + H+ (R04198, EC 1.17.1.8). Catalysed by 4-hydroxy-tetrahydrodipicolinate reductase: dapB (CBM981_1091).
2,3,4,5-Tetrahydrodipicolinate <=> (2S,4S)-4-Hydroxy-2,3,4,5-tetrahydrodipicolinate. 2,3,4,5-Tetrahydrodipicolinate + NADP+ + H2O <=> (2S,4S)-4-Hydroxy-2,3,4,5-tetrahydrodipicolinate + NADPH + H+ (R04199, EC 1.17.1.8). Catalysed by 4-hydroxy-tetrahydrodipicolinate reductase: dapB.
Protoanemonin <=> cis-Acetylacrylate. Protoanemonin + H2O <=> cis-Acetylacrylate (R05510, EC 3.1.1.45). Catalysed by carboxymethylenebutenolidase: clcD (CBM981_2313).
N-Succinyl-LL-2,6-diaminoheptanedioate <=> N-Succinyl-2-L-amino-6-oxoheptanedioate. N-Succinyl-LL-2,6-diaminoheptanedioate + 2-Oxoglutarate <=> N-Succinyl-2-L-amino-6-oxoheptanedioate + L-Glutamate (R04475, EC 2.6.1.17). Catalysed by acetylornithine/N-succinyldiaminopimelate aminotransferase: argD (CBM981_1345).
cis-4-Carboxymethylenebut-2-en-4-olide <=> 2-Maleylacetate. cis-4-Carboxymethylenebut-2-en-4-olide + H2O <=> 2-Maleylacetate (R03893, EC 3.1.1.45). Catalysed by carboxymethylenebutenolidase: clcD.
Chloroacetaldehyde <=> Chloroacetic acid. Chloroacetaldehyde + NAD+ + H2O <=> Chloroacetic acid + NADH + H+ (R05286, EC 1.2.1.3). Catalysed by aldehyde dehydrogenase (NAD+): alkH.
trans-3-Chloro-2-propene-1-ol <=> trans-3-Chloroallyl aldehyde. trans-3-Chloro-2-propene-1-ol + NAD+ <=> trans-3-Chloroallyl aldehyde + NADH + H+ (R05233, EC 1.1.1.1). Catalysed by S-(hydroxymethyl)glutathione dehydrogenase / alcohol dehydrogenase: frmA.
trans-3-Chloroallyl aldehyde <=> trans-3-Chloroacrylic acid. trans-3-Chloroallyl aldehyde + H2O <=> trans-3-Chloroacrylic acid + 2 H+ (R05237, EC 1.2.1.3). Catalysed by aldehyde dehydrogenase (NAD+): alkH.
cis-3-Chloro-2-propene-1-ol <=> cis-3-Chloroallyl aldehyde. cis-3-Chloro-2-propene-1-ol + NAD+ <=> cis-3-Chloroallyl aldehyde + NADH + H+ (R05234, EC 1.1.1.1). Catalysed by S-(hydroxymethyl)glutathione dehydrogenase / alcohol dehydrogenase: frmA.
cis-3-Chloroallyl aldehyde <=> cis-3-Chloroacrylic acid. cis-3-Chloroallyl aldehyde + H2O <=> cis-3-Chloroacrylic acid + 2 H+ (R05238, EC 1.2.1.3). Catalysed by aldehyde dehydrogenase (NAD+): alkH.
cis-2-Chloro-4-carboxymethylenebut-2-en-1,4-olide <=> 2-Chloromaleylacetate. cis-2-Chloro-4-carboxymethylenebut-2-en-1,4-olide + H2O <=> 2-Chloromaleylacetate (R05511, EC 3.1.1.45). Catalysed by carboxymethylenebutenolidase: clcD.
trans-4-Carboxymethylenebut-2-en-4-olide <=> 2-Maleylacetate. trans-4-Carboxymethylenebut-2-en-4-olide + H2O <=> 2-Maleylacetate (R06838, EC 3.1.1.45). Catalysed by carboxymethylenebutenolidase: clcD.
2,5-Dichloro-carboxymethylenebut-2-en-4-olide <=> 2,5-Dichloro-4-oxohex-2-enedioate. 2,5-Dichloro-carboxymethylenebut-2-en-4-olide + H2O <=> 2,5-Dichloro-4-oxohex-2-enedioate (R06835, EC 3.1.1.45). Catalysed by carboxymethylenebutenolidase: clcD.
1-Hydroxymethylnaphthalene <=> 1-Naphthaldehyde. 1-Hydroxymethylnaphthalene + NAD+ <=> 1-Naphthaldehyde + NADH + H+ (R06917, EC 1.1.1.1). Catalysed by S-(hydroxymethyl)glutathione dehydrogenase / alcohol dehydrogenase: frmA.
(2-Naphthyl)methanol <=> 2-Naphthaldehyde. (2-Naphthyl)methanol + NAD+ <=> 2-Naphthaldehyde + NADH + H+ (R06927, EC 1.1.1.1). Catalysed by S-(hydroxymethyl)glutathione dehydrogenase / alcohol dehydrogenase: frmA.
2-Phenylacetamide <=> Phenylacetic acid. 2-Phenylacetamide + H2O <=> Phenylacetic acid + Ammonia (R02540, EC 3.5.1.4). Catalysed by amidase: CBM981_1642.
Phenylacetonitrile <=> Phenylacetic acid. Phenylacetonitrile + 2 H2O <=> Phenylacetic acid + Ammonia (R07855, EC 3.5.5.1). Catalysed by nitrilase: CBM981_1010.
Benzonitrile <=> Benzoate. Benzonitrile + 2 H2O <=> Benzoate + Ammonia (R05591, EC 3.5.5.1). Catalysed by nitrilase: CBM981_1010.
Benzamide <=> Benzoate. Benzamide + H2O <=> Benzoate + Ammonia (R05590, EC 3.5.1.4). Catalysed by amidase: CBM981_1642.
5-Fluoromuconolactone <=> 2-Maleylacetate. 5-Fluoromuconolactone + H2O <=> 2-Maleylacetate + Hydrofluoric acid (R08120, EC 3.1.1.45). Catalysed by carboxymethylenebutenolidase: clcD.
4-Fluoromuconolactone <=> 2-Maleylacetate. 4-Fluoromuconolactone + H2O <=> 2-Maleylacetate + Hydrofluoric acid (R08121, EC 3.1.1.45). Catalysed by carboxymethylenebutenolidase: clcD.
2,3,5-Trichlorodienelactone <=> 2,3,5-Trichloromaleylacetate. 2,3,5-Trichlorodienelactone + H2O <=> 2,3,5-Trichloromaleylacetate (R09136, EC 3.1.1.45). Catalysed by carboxymethylenebutenolidase: clcD.
3-Chloro-2-methyldienelactone <=> 3-Chloro-2-methylmaleylacetate. 3-Chloro-2-methyldienelactone + H2O <=> 3-Chloro-2-methylmaleylacetate (R09220, EC 3.1.1.45). Catalysed by carboxymethylenebutenolidase: clcD.
2-Chloro-5-methyl-cis-dienelactone <=> 2-Chloro-5-methylmaleylacetate. 2-Chloro-5-methyl-cis-dienelactone + H2O <=> 2-Chloro-5-methylmaleylacetate (R09222, EC 3.1.1.45). Catalysed by carboxymethylenebutenolidase: clcD.

Name of this pathway: Microbial metabolism in diverse environments - Cyanobium sp. NIES-981
KEGG pathway cyi01120
Class: Pathway map

## Modules complete in this genome
Pentose phosphate pathway (Pentose phosphate cycle) (M00004)
Pentose phosphate pathway, oxidative phase, glucose-6P => ribulose-5P (M00006)
Pentose phosphate pathway, non-oxidative phase, fructose-6P => ribose-5P (M00007)
Assimilatory sulfate reduction, sulfate => H2S (M00176)
Assimilatory nitrate reduction, nitrate => ammonia (M00531)
Reductive pentose phosphate cycle (Calvin cycle) (M00165)
